Steroid degradation in Proteus mirabilis (strain HI4320)
Subsystem of Path2Models BMID000000141829, a genome-scale metabolic model of Proteus mirabilis (strain HI4320). It holds 6 reactions.
The model assigns no subsystems; reactions are grouped by the KEGG pathway of their KEGG reaction, so a group may be only a fragment of its pathway. Arrows are two-way because the pipeline did not curate directions.

reaction | equation | compartment | EC | gene rule | PMID
4,5:9,10-diseco-3-hydroxy-5,9,17-trioxoandrosta-1(10),2-diene-4-oate hydrolase ( (2Z,4Z)-2-hydroxyhexa-2,4-dienoate-forming) | H2O + 3-Hydroxy-5,9,17-trioxo-4,5:9,10-disecoandrosta-1(10),2-dien-4-oate <=> H(+) + 2-Hydroxy-cis-hex-2,4-dienoate + 9,17-dioxo-1,2,3,4,10,19-hexanorandrostan-5-oate | intracellular | 3.7.1.17 | - | -
3,4-Dihydroxy-9,10-secoandrosta-1,3,5(10)-triene-9,17-dione:oxygen 4,5-oxidoreductase (decyclizing) | H(+) + 3-Hydroxy-5,9,17-trioxo-4,5:9,10-disecoandrosta-1(10),2-dien-4-oate <=> 3,4-dihydroxy-9,10-secoandrosta-1,3,5(10)-triene-9,17-dione + dioxygen | intracellular | 1.13.11.25 | - | -
3-hydroxy-9,10-secoandrosta-1,3,5(10)-triene-9,17-dione,FMNH2:oxygen oxidoreductase | H(+) + H2O + 3,4-dihydroxy-9,10-secoandrosta-1,3,5(10)-triene-9,17-dione + flavin mononucleotide <=> FMNH2 + dioxygen + 3-hydroxy-9,10-secoandrosta-1,3,5(10)-triene-9,17-dione | intracellular | 1.14.14.12 | - | -
R09885 | 3-hydroxy-9,10-secoandrosta-1,3,5(10)-triene-9,17-dione <=> 9alpha-hydroxyandrosta-1,4-diene-3,17-dione | intracellular | - | - | -
androsta-1,4-diene-3,17-dione,NADH:oxygen oxidoreductase (9alpha-hydroxylating) | H2O + 9alpha-hydroxyandrosta-1,4-diene-3,17-dione + NAD(+) <=> H(+) + NADH(2-) + androsta-1,4-diene-3,17-dione + dioxygen | intracellular | 1.14.13.142 | - | -
androstenedione:acceptor Delta1-oxidoreductase | androstenedione + an oxidized electron acceptor <=> AH2 + androsta-1,4-diene-3,17-dione | intracellular | 1.3.99.4 | - | -